AGORA 1.03 Eubacterium limosum KIST612: Pentose and glucuronate interconversions
Organism: Eubacterium limosum KIST612
7 reactions and 14 genes.

1. L-arabinose isomerase, EC 5.3.1.4, 5.3.1.5
   L-arabinose <-> L-Ribulose  (cytosol)
   Genes: g.3647.peg.1118

2. D ribose aldose ketose isomerase
   D-ribose <-> D-ribulose  (cytosol)
   Genes: g.3647.peg.302

3. lacaldehyde reductase (R-propane-1,2-diol forming), EC 1.1.1.77
   H+ + (R)-lactaldehyde + NADH <-> (R)-propane-1,2-diol + NAD+  (cytosol)
   Genes: g.3647.peg.335

4. L-ribulose-5-phosphate 3-epimerase
   L-Ribulose 5-phosphate <-> L-Xylulose 5-phosphate  (cytosol)
   Genes: 903814.3.peg.12 or 903814.3.peg.1722 or 903814.3.peg.4168

5. L-ribulose-phosphate 4-epimerase, EC 5.1.3.4
   L-Ribulose 5-phosphate <-> D-xylulose 5-phosphate(2-)  (cytosol)
   Genes: g.3647.peg.61

6. UDPglucoseNAD+ oxidoreductase
   H2O + 2 NAD+ + UDPglucose <-> 3 H+ + 2 NADH + UDP-D-glucuronate  (cytosol)
   Genes: g.3647.peg.1888 or g.3647.peg.345 or g.3647.peg.1311 or g.3647.peg.3953 or g.3647.peg.1508 or g.3647.peg.3703

7. xylose isomerase, EC 5.3.1.5
   aldehydo-D-xylose <-> D-xylulose  (cytosol)
   Genes: g.3647.peg.428

Genes: g.3647.peg.1118, g.3647.peg.302, g.3647.peg.335, 903814.3.peg.12, 903814.3.peg.1722, 903814.3.peg.4168, g.3647.peg.61, g.3647.peg.1888, g.3647.peg.345, g.3647.peg.1311, g.3647.peg.3953, g.3647.peg.1508, g.3647.peg.3703, g.3647.peg.428